ArabidopsisJuvenileLeafModel (emilpaulitz/PCM): Glycolysis II (plant plastids)/Calvin cycle/Gluconeogenesis/Glycolysis I (plant cytosol)/Sucrose degradation to ethanol and lactate (anaerobic)
Organism: Arabidopsis thaliana
3 reactions and 9 genes.

1. Fructose-bisphosphate aldolase (rxn283_p), EC 4.1.2.13
   fructose-1,6-bisphosphate ⇌ dihydroxyacetone phosphate + D-glyceraldehyde-3-phosphate  (plastid)
   Genes: FBA4 [AT5G03690] or FBA2 [AT4G38970] or FBA5 [AT4G26530] or FBA7 [AT4G26520] or FBA8 [AT3G52930] or FBA6 [AT2G36460] or PDE345 [AT2G01140] or FBA1 [AT2G21330] or AT1G18270

2. Fructose-bisphosphate aldolase (rxn283_m), EC 4.1.2.13
   fructose-1,6-bisphosphate ⇌ dihydroxyacetone phosphate + D-glyceraldehyde-3-phosphate  (mitochondrion)
   Genes: FBA4 [AT5G03690] or FBA2 [AT4G38970] or FBA5 [AT4G26530] or FBA7 [AT4G26520] or FBA8 [AT3G52930] or FBA6 [AT2G36460] or PDE345 [AT2G01140] or FBA1 [AT2G21330] or AT1G18270

3. Fructose-bisphosphate aldolase (rxn283_c), EC 4.1.2.13
   fructose-1,6-bisphosphate ⇌ dihydroxyacetone phosphate + D-glyceraldehyde-3-phosphate  (cytoplasm)
   Genes: FBA4 [AT5G03690] or FBA2 [AT4G38970] or FBA5 [AT4G26530] or FBA7 [AT4G26520] or FBA8 [AT3G52930] or FBA6 [AT2G36460] or PDE345 [AT2G01140] or FBA1 [AT2G21330] or AT1G18270

Genes: FBA4, FBA2, FBA5, FBA7, FBA8, FBA6, PDE345, FBA1, AT1G18270